One subsystem of SRR9205996.asm1 (Gibbons-Lab/2021_microbiome_course_data), a genome-scale metabolic model of an organism or community that the file does not name: 37 reactions and 23 genes.
The model file names no subsystems; reactions are grouped by the subsystem or pathway that their identifiers have in BiGG, VMH, KEGG or MetaCyc, so a group may be only a fragment of its pathway.

- (S)-2-Acetolactate => 2-Oxo-3-hydroxyisovalerate in the cytosol. 2-Acetolactate methylmutase, encoded by k141_6_36.
- (R)-2,3-Dihydroxy-3-methylbutanoate + NADP+ <=> 2-Oxo-3-hydroxyisovalerate + H+ + NADPH in the cytosol. (R)-2,3-Dihydroxy-3-methylbutanoate:NADP+ oxidoreductase, encoded by k141_6_36.
- (S)-2-Acetolactate + Thiamine diphosphate <=> Hydroxy ethyl Thiamin diphosphate + Pyruvate in the cytosol. Acetolactate synthase (EC 2.2.1.6), encoded by k141_37_35.
- O-Acetyl-L-serine + Reduced thioredoxin + Thiosulfate => Acetate + L-Cysteine + Sulfite + Oxidized thioredoxin + H+ in the cytosol. O3-Acetyl-L-serine acetate-lyase (adding hydrogen sulfide), encoded by k141_21_54.
- 2-Oxoglutarate + L-Cysteine => L-Glutamate + Mercaptopyruvate in the cytosol. Aspartate transaminase, encoded by k141_34_135.
- Ala L glu L + H2O <=> L-Alanine + L-Glutamate in the cytosol. Aminopeptidase, no gene assigned.
- Ala L asp L + H2O <=> L-Alanine + L-Aspartate in the cytosol. Aminopeptidase, no gene assigned.
- H2O + H+ + Met L ala L C8H16N2O3S <=> L-Alanine + L-Methionine in the cytosol. Aminopeptidase, no gene assigned.
- Gly asp L + H2O <=> L-Aspartate + Glycine in the cytosol. Aminopeptidase, no gene assigned.
- L-Aspartate + ATP + L-Citrulline => AMP + N(omega)-(L-Arginino)succinate + Diphosphate + H+ in the cytosol. Argininosuccinate synthase, reversible, encoded by k141_15_32.
- L-Arogenate + Oxaloacetate <=> L-Aspartate + Prephenate + H+ in the cytosol. L-Aspartate 2-oxoglutarate aminotransferase, encoded by k141_19_10.
- Gly asn L + H2O <=> L-Asparagine + Glycine in the cytosol. Aminopeptidase, no gene assigned.
- Gly glu L + H2O <=> L-Glutamate + Glycine in the cytosol. Aminopeptidase, no gene assigned.
- N2-Acetyl-L-ornithine + L-Glutamate <=> N-Acetyl-L-glutamate + Ornithine in the cytosol. Ornithine transacetylase (EC 2.3.1.35), encoded by k141_34_276.
- Carbamoyl phosphate + Ornithine <=> L-Citrulline + H+ + Phosphate in the cytosol. Ornithine carbamoyltransferase, encoded by k141_21_301.
- Gly pro L C7H12N2O3 + H2O => Glycine + H+ + L-Proline in the cytosol. Aminopeptidase, no gene assigned.
- NADP+ + L-Proline => 1-Pyrroline-5-carboxylate + 2 H+ + NADPH in the cytosol. Proline oxidase (L-proline, NADP) (EC 1.5.1.2), encoded by k141_19_87.
- H2O + Proline-histidine-glutamine tripeptide => L-Glutamate + L-Histidine + L-Proline in the cytosol. Aminopeptidase, no gene assigned.
- H2O + Serine-glutamine-glycine tripeptide => L-Glutamate + Glycine + L-Serine in the cytosol. Aminopeptidase, no gene assigned.
- 4-Phospho-L-aspartate + NADPH + H+ <=> L-Aspartate 4-semialdehyde + NADP+ + Phosphate in the cytosol. Aspartate-semialdehyde dehydrogenase, encoded by k141_12_20.
- L-Aspartate 4-semialdehyde + H+ + NADPH + Putrescine => Carboxyspermidine + H2O + NADP+ in the cytosol. Carboxyspermidine dehydrogenase (EC 1.5.1.43), encoded by k141_38_163.
- Carboxyspermidine + H+ => CO2 + Spermidine in the cytosol. Carboxynorspermidine decarboxylase (EC 4.1.1.96), encoded by k141_34_64.
- H2O + Adenosine 3',5'-bisphosphate => AMP + Phosphate in the cytosol. 3',5'-bisphosphate nucleotidase, no gene assigned.
- 2 ATP + L-Glutamine + H2O + Bicarbonate => 2 ADP + Carbamoyl phosphate + L-Glutamate + 2 H+ + Phosphate in the cytosol. Carbamoyl-phosphate synthase (glutamine-hydrolysing), encoded by k141_12_34 and k141_12_35.
- O-Acetyl-L-serine + L-Homocysteine => Acetate + L-Cystathionine + H+ in the cytosol. Cystathionine gamma-lyase, encoded by k141_10_221.
- 2-Dehydro-3-deoxy-D-arabino-heptonate 7-phosphate => 3-Dehydroquinate + Phosphate in the cytosol. 3-dehydroquinate synthase, encoded by k141_10_94.
- Acetyl-CoA + 2-Oxoglutarate + H2O + 2 H+ => CoA + 2 Hydroxybutane 1 2 4 tricarboxylate C7H7O7 in the cytosol. Homocitrate synthase, encoded by k141_38_34.
- 3-Carboxy-2-hydroxy-4-methylpentanoate + NAD+ => (2S)-2-isopropyl-3-oxosuccinate + H+ + NADH in the cytosol. 3-isopropylmalate dehydrogenase, encoded by k141_10_215.
- (2S)-2-isopropyl-3-oxosuccinate + H+ => 4-Methyl-2-oxopentanoate + CO2 in the cytosol. (2S)-2-isopropyl-3-oxosuccinate decarboxylation (spontaneous), no gene assigned.
- LL-2,6-Diaminoheptanedioate + 2-Oxoglutarate => L-Glutamate + H2O + H+ + 2,3,4,5-Tetrahydrodipicolinate in the cytosol. LL-diaminopimelate aminotransferase (EC 2.6.1.83), encoded by k141_6_44.
- L-Histidinol + NAD+ => H+ + L-Histidinal + NADH in the cytosol. L-Histidinol NAD oxidoreductase, encoded by k141_34_11.
- H2O + L-Histidinal + NAD+ => 2 H+ + L-Histidine + NADH in the cytosol. L-Histidinal NAD oxidoreductase, encoded by k141_34_11.
- S-Adenosyl-L-homocysteine + H+ + 5 Methyltetrahydropteroyltri L glutamate C25H36N8O12 <=> S-Adenosyl-L-methionine + Tetrahydropteroyltri L glutamate C24H34N8O12 in the cytosol. 5-methyltetrahydropteroyltriglutamate methyltransferase, encoded by k141_15_8.
- Phosphoenolpyruvate + Shikimate 5-phosphate <=> 5-O-(1-Carboxyvinyl)-3-phosphoshikimate + Phosphate in the cytosol. 3-phosphoshikimate 1-carboxyvinyltransferase, encoded by k141_21_164.
- 5-O-(1-Carboxyvinyl)-3-phosphoshikimate => Chorismate + Phosphate in the cytosol. Chorismate synthase, encoded by k141_21_160.
- L-Glutamate 5-semialdehyde + H2O + NAD+ => L-Glutamate + 2 H+ + NADH in the cytosol. PUTA3 (EC 1.2.1.88, 1.5.1.12), encoded by k141_19_87.
- L-Homoserine + O-Phospho-L-serine => O-Phospho-L-homoserine + L-Serine in the cytosol. Phosphoserine:homoserine phosphotransferase, no gene assigned.

Subsystem: Amino Acid Metabolism